One subsystem of AGORA2 Escherichia coli 99 1753, a genome-scale metabolic model of Escherichia coli 99 1753, version 2.01: 1141 reactions (part 3 of 6).

- cerivastatin-M1-glucuronide [periplasm] + H+ [periplasm] → cerivastatin-M1-glucuronide [cytosol] + H+ [cytosol]. Glucuronate transport in via proton symport cerivastatin-M1-glucuronide, periplasmatic, no gene assigned.
- cerivastatin-M23-glucuronide [extracellular space] ⇌ cerivastatin-M23-glucuronide [periplasm]. cerivastatin-M23-glucuronide diffusion extracellular to periplasm, no gene assigned.
- cerivastatin-M23-glucuronide [periplasm] + H+ [periplasm] → cerivastatin-M23-glucuronide [cytosol] + H+ [cytosol]. Glucuronate transport in via proton symport cerivastatin-M23-glucuronide, periplasmatic, no gene assigned.
- Cyanate [extracellular space] ⇌ Cyanate [periplasm]. Cyanate diffusion extracellular to periplasm, no gene assigned.
- Cyanate [periplasm] + H+ [periplasm] → Cyanate [cytosol] + H+ [cytosol]. Cyanate transport via proton symport, periplasmatic, no gene assigned.
- Cytidine [extracellular space] ⇌ Cytidine [periplasm]. Cytidine diffusion extracellular to periplasm, no gene assigned.
- Cytidine [periplasm] + H+ [periplasm] → Cytidine [cytosol] + H+ [cytosol]. cytidine transport in via proton symport, periplasmatic, no gene assigned.
- Cytidine [periplasm] + Sodium [periplasm] → Cytidine [cytosol] + Sodium [cytosol]. Cytidine Transport in via Sodium Symport, periplasmatic, no gene assigned.
- Clonazepam [extracellular space] ⇌ Clonazepam [periplasm]. Clonazepam diffusion extracellular to periplasm, no gene assigned.
- Deaminated Amiodarone Glucuronide (M14) [extracellular space] ⇌ Deaminated Amiodarone Glucuronide (M14) [periplasm]. Deaminated Amiodarone Glucuronide (M14) diffusion extracellular to periplasm, no gene assigned.
- Deaminated Amiodarone Glucuronide (M14) [periplasm] + H+ [periplasm] → Deaminated Amiodarone Glucuronide (M14) [cytosol] + H+ [cytosol]. Glucuronate transport in via proton symport Deaminated Amiodarone Glucuronide (M14), periplasmatic, no gene assigned.
- Deaminated Amiodarone (M5) [cytosol] → Deaminated Amiodarone (M5) [periplasm]. beta-glucuronidase reaction product export Deaminated Amiodarone (M5), periplasmatic, no gene assigned.
- Deaminated Amiodarone (M5) [extracellular space] ⇌ Deaminated Amiodarone (M5) [periplasm]. Deaminated Amiodarone (M5) diffusion extracellular to periplasm, no gene assigned.
- 2-deoxyadenosine [extracellular space] ⇌ 2-deoxyadenosine [periplasm]. 2-deoxyadenosine diffusion extracellular to periplasm, no gene assigned.
- 2-deoxyadenosine [periplasm] + H+ [periplasm] ⇌ 2-deoxyadenosine [cytosol] + H+ [cytosol]. deoxyadenosine transport in via proton symport reversible, periplasmatic, no gene assigned.
- Diclofenac Acyl Glucuronide [extracellular space] ⇌ Diclofenac Acyl Glucuronide [periplasm]. Diclofenac Acyl Glucuronide diffusion extracellular to periplasm, no gene assigned.
- Diclofenac Acyl Glucuronide [periplasm] + H+ [periplasm] → Diclofenac Acyl Glucuronide [cytosol] + H+ [cytosol]. Glucuronate transport in via proton symport Diclofenac Acyl Glucuronide, periplasmatic, no gene assigned.
- Diclofenac [cytosol] → Diclofenac [periplasm]. beta-glucuronidase reaction product export Diclofenac, periplasmatic, no gene assigned.
- Diclofenac [extracellular space] ⇌ Diclofenac [periplasm]. Diclofenac diffusion extracellular to periplasm, no gene assigned.
- deoxycholic acid [extracellular space] ⇌ deoxycholic acid [periplasm]. deoxycholic acid diffusion extracellular to periplasm, no gene assigned.
- Deoxycytidine [extracellular space] ⇌ Deoxycytidine [periplasm]. Deoxycytidine diffusion extracellular to periplasm, no gene assigned.
- Deoxycytidine [periplasm] + H+ [periplasm] ⇌ Deoxycytidine [cytosol] + H+ [cytosol]. deoxycytidine transport in via proton symport reversible, periplasmatic, no gene assigned.
- Di-N-Desethylamiodarone Glucuronide Conjugate (DDEA_Glc) [extracellular space] ⇌ Di-N-Desethylamiodarone Glucuronide Conjugate (DDEA_Glc) [periplasm]. Di-N-Desethylamiodarone Glucuronide Conjugate (DDEA_Glc)  diffusion extracellular to periplasm, no gene assigned.
- Di-N-Desethylamiodarone Glucuronide Conjugate (DDEA_Glc) [periplasm] + H+ [periplasm] → Di-N-Desethylamiodarone Glucuronide Conjugate (DDEA_Glc) [cytosol] + H+ [cytosol]. Glucuronate transport in via proton symport Di-N-Desethylamiodarone Glucuronide Conjugate (DDEA_Glc), periplasmatic, no gene assigned.
- Di-N-Desethylamiodarone (DDEA) [cytosol] → Di-N-Desethylamiodarone (DDEA) [periplasm]. beta-glucuronidase reaction product export Di-N-Desethylamiodarone (DDEA), periplasmatic, no gene assigned.
- Di-N-Desethylamiodarone (DDEA) [extracellular space] ⇌ Di-N-Desethylamiodarone (DDEA) [periplasm]. Di-N-Desethylamiodarone (DDEA)  diffusion extracellular to periplasm, no gene assigned.
- Desmethylastemozole Glucuronide [extracellular space] ⇌ Desmethylastemozole Glucuronide [periplasm]. Desmethylastemozole Glucuronide diffusion extracellular to periplasm, no gene assigned.
- Desmethylastemozole Glucuronide [periplasm] + H+ [periplasm] → Desmethylastemozole Glucuronide [cytosol] + H+ [cytosol]. Glucuronate transport in via proton symport Desmethylastemozole Glucuronide, periplasmatic, no gene assigned.
- Desmethylastemizole [cytosol] → Desmethylastemizole [periplasm]. beta-glucuronidase reaction product export Desmethylastemizole, periplasmatic, no gene assigned.
- Desmethylastemizole [extracellular space] ⇌ Desmethylastemizole [periplasm]. Desmethylastemizole diffusion extracellular to periplasm, no gene assigned.
- Gemcitabine [extracellular space] ⇌ Gemcitabine [periplasm]. Gemcitabine diffusion extracellular to periplasm, no gene assigned.
- Gemcitabine + H2O + H+ → 2,2-Difluorodeoxyuridine + Ammonium in the periplasm. Cytidine Deaminase (Gemcitabine), periplasmatic, no gene assigned.
- 2,2-Difluorodeoxyuridine [extracellular space] ⇌ 2,2-Difluorodeoxyuridine [periplasm]. 2,2-Difluorodeoxyuridine diffusion extracellular to periplasm, no gene assigned.
- glycochenodeoxycholate [extracellular space] ⇌ glycochenodeoxycholate [periplasm]. glycochenodeoxycholate diffusion extracellular to periplasm, no gene assigned.
- Deoxyguanosine [extracellular space] ⇌ Deoxyguanosine [periplasm]. Deoxyguanosine diffusion extracellular to periplasm, no gene assigned.
- Deoxyguanosine [periplasm] + H+ [periplasm] → Deoxyguanosine [cytosol] + H+ [cytosol]. deoxyguanosine transport in via proton symport, periplasmatic, no gene assigned.
- 2,3-dihydroxicinnamic acid [extracellular space] ⇌ 2,3-dihydroxicinnamic acid [periplasm]. 2,3-dihydroxicinnamic acid diffusion extracellular to periplasm, no gene assigned.
- 2,3-dihydroxicinnamic acid [periplasm] + H+ [periplasm] ⇌ 2,3-dihydroxicinnamic acid [cytosol] + H+ [cytosol]. 2,3-dihydroxicinnamic acid transport in via proton symport reversible, periplasmatic, no gene assigned.
- 3-(2,3-Dihydroxyphenyl)propanoate [extracellular space] ⇌ 3-(2,3-Dihydroxyphenyl)propanoate [periplasm]. 3-(2,3-Dihydroxyphenyl)propanoate diffusion extracellular to periplasm, no gene assigned.
- 3-(2,3-Dihydroxyphenyl)propanoate [periplasm] + H+ [periplasm] ⇌ 3-(2,3-Dihydroxyphenyl)propanoate [cytosol] + H+ [cytosol]. 3-(2,3-Dihydroxyphenyl)propanoate transport in via proton symport reversible, periplasmatic, no gene assigned.
- Digoxin 16-Glucuronide [extracellular space] ⇌ Digoxin 16-Glucuronide [periplasm]. Digoxin 16-Glucuronide diffusion extracellular to periplasm, no gene assigned.
- Digoxin 16-Glucuronide [periplasm] + H+ [periplasm] → Digoxin 16-Glucuronide [cytosol] + H+ [cytosol]. Glucuronate transport in via proton symport Digoxin 16-Glucuronide, periplasmatic, no gene assigned.
- Digoxin [cytosol] → Digoxin [periplasm]. beta-glucuronidase reaction product export Digoxin, periplasmatic, no gene assigned.
- Digoxin [extracellular space] ⇌ Digoxin [periplasm]. Digoxin diffusion extracellular to periplasm, no gene assigned.
- Deoxyinosine [extracellular space] ⇌ Deoxyinosine [periplasm]. Deoxyinosine diffusion extracellular to periplasm, no gene assigned.
- Deoxyinosine [periplasm] + H+ [periplasm] → Deoxyinosine [cytosol] + H+ [cytosol]. deoxyinosine transport in via proton symport, periplasmatic, no gene assigned.
- Deleobuvir Glucuronide [extracellular space] ⇌ Deleobuvir Glucuronide [periplasm]. Deleobuvir Glucuronide diffusion extracellular to periplasm, no gene assigned.
- Deleobuvir Glucuronide [periplasm] + H+ [periplasm] → Deleobuvir Glucuronide [cytosol] + H+ [cytosol]. Glucuronate transport in via proton symport Deleobuvir Glucuronide, periplasmatic, no gene assigned.
- Deleobuvir [cytosol] → Deleobuvir [periplasm]. beta-glucuronidase reaction product export Deleobuvir, periplasmatic, no gene assigned.
- Deleobuvir [extracellular space] ⇌ Deleobuvir [periplasm]. Deleobuvir diffusion extracellular to periplasm, no gene assigned.
- Dimethylamine [extracellular space] ⇌ Dimethylamine [periplasm]. Dimethylamine diffusion extracellular to periplasm, no gene assigned.
- Dimethylamine [periplasm] + H+ [periplasm] ⇌ Dimethylamine [cytosol] + H+ [cytosol]. Dimethylamine transport via proton symport, reversible, periplasmatic, no gene assigned.
- Dimethyl sulfoxide [extracellular space] ⇌ Dimethyl sulfoxide [periplasm]. Dimethyl sulfoxide diffusion extracellular to periplasm, no gene assigned.
- Dimethyl sulfide [extracellular space] ⇌ Dimethyl sulfide [periplasm]. Dimethyl sulfide diffusion extracellular to periplasm, no gene assigned.
- 5-O-Desmethyl Donepezil [cytosol] → 5-O-Desmethyl Donepezil [periplasm]. beta-glucuronidase reaction product export 5-O-Desmethyl Donepezil, periplasmatic, no gene assigned.
- 5-O-Desmethyl Donepezil [extracellular space] ⇌ 5-O-Desmethyl Donepezil [periplasm]. 5-O-Desmethyl Donepezil diffusion extracellular to periplasm, no gene assigned.
- 6-O-Desmethyldonepezil [cytosol] → 6-O-Desmethyldonepezil [periplasm]. beta-glucuronidase reaction product export 6-O-Desmethyldonepezil, periplasmatic, no gene assigned.
- 6-O-Desmethyldonepezil [extracellular space] ⇌ 6-O-Desmethyldonepezil [periplasm]. 6-O-Desmethyldonepezil diffusion extracellular to periplasm, no gene assigned.
- Donepezil Metabolite M11 [extracellular space] ⇌ Donepezil Metabolite M11 [periplasm]. Donepezil Metabolite M11 diffusion extracellular to periplasm, no gene assigned.
- Donepezil Metabolite M11 [periplasm] + H+ [periplasm] → Donepezil Metabolite M11 [cytosol] + H+ [cytosol]. Glucuronate transport in via proton symport Donepezil Metabolite M11, periplasmatic, no gene assigned.
- Donepezil Metabolite M12 [extracellular space] ⇌ Donepezil Metabolite M12 [periplasm]. Donepezil Metabolite M12 diffusion extracellular to periplasm, no gene assigned.
- Donepezil Metabolite M12 [periplasm] + H+ [periplasm] → Donepezil Metabolite M12 [cytosol] + H+ [cytosol]. Glucuronate transport in via proton symport Donepezil Metabolite M12, periplasmatic, no gene assigned.
- Donepezil Metabolite M13 [extracellular space] ⇌ Donepezil Metabolite M13 [periplasm]. Donepezil Metabolite M13 diffusion extracellular to periplasm, no gene assigned.
- Donepezil Metabolite M13 [periplasm] + H+ [periplasm] → Donepezil Metabolite M13 [cytosol] + H+ [cytosol]. Glucuronate transport in via proton symport Donepezil Metabolite M13, periplasmatic, no gene assigned.
- Donepezil Metabolite M14 [extracellular space] ⇌ Donepezil Metabolite M14 [periplasm]. Donepezil Metabolite M14 diffusion extracellular to periplasm, no gene assigned.
- Donepezil Metabolite M14 [periplasm] + H+ [periplasm] → Donepezil Metabolite M14 [cytosol] + H+ [cytosol]. Glucuronate transport in via proton symport Donepezil Metabolite M14, periplasmatic, no gene assigned.
- Donepezil Metabolite M9 [cytosol] → Donepezil Metabolite M9 [periplasm]. beta-glucuronidase reaction product export Donepezil Metabolite M9, periplasmatic, no gene assigned.
- Donepezil Metabolite M9 [extracellular space] ⇌ Donepezil Metabolite M9 [periplasm]. Donepezil Metabolite M9 diffusion extracellular to periplasm, no gene assigned.
- Etravarine Dihydroxylated Glucuronide [extracellular space] ⇌ Etravarine Dihydroxylated Glucuronide [periplasm]. Etravarine Dihydroxylated Glucuronide diffusion extracellular to periplasm, no gene assigned.
- Etravarine Dihydroxylated Glucuronide [periplasm] + H+ [periplasm] → Etravarine Dihydroxylated Glucuronide [cytosol] + H+ [cytosol]. Glucuronate transport in via proton symport Etravarine Dihydroxylated Glucuronide, periplasmatic, no gene assigned.
- Etravarine Dihydroxylated (M4, M5, M6) [cytosol] → Etravarine Dihydroxylated (M4, M5, M6) [periplasm]. beta-glucuronidase reaction product export Etravarine Dihydroxylated (M4  M5  M6), periplasmatic, no gene assigned.
- Etravarine Dihydroxylated (M4, M5, M6) [extracellular space] ⇌ Etravarine Dihydroxylated (M4, M5, M6) [periplasm]. Etravarine Dihydroxylated (M4, M5, M6) diffusion extracellular to periplasm, no gene assigned.
- Dihydroxyvoriconazole Glucuronide [extracellular space] ⇌ Dihydroxyvoriconazole Glucuronide [periplasm]. Dihydroxyvoriconazole Glucuronide diffusion extracellular to periplasm, no gene assigned.
- Dihydroxyvoriconazole Glucuronide [periplasm] + H+ [periplasm] → Dihydroxyvoriconazole Glucuronide [cytosol] + H+ [cytosol]. Glucuronate transport in via proton symport Dihydroxyvoriconazole Glucuronide, periplasmatic, no gene assigned.
- Dihydroxyvoriconazole [cytosol] → Dihydroxyvoriconazole [periplasm]. beta-glucuronidase reaction product export Dihydroxyvoriconazole, periplasmatic, no gene assigned.
- Dihydroxyvoriconazole [extracellular space] ⇌ Dihydroxyvoriconazole [periplasm]. Dihydroxyvoriconazole diffusion extracellular to periplasm, no gene assigned.
- 2-deoxy-D-ribose [extracellular space] ⇌ 2-deoxy-D-ribose [periplasm]. 2-deoxy-D-ribose diffusion extracellular to periplasm, no gene assigned.
- ATP [cytosol] + 2-deoxy-D-ribose [periplasm] + H2O [cytosol] → ADP [cytosol] + 2-deoxy-D-ribose [cytosol] + H+ [cytosol] + phosphate [cytosol]. Deoxyribose transport via ABC system, periplasmatic, no gene assigned.
- Deoxyuridine [extracellular space] ⇌ Deoxyuridine [periplasm]. Deoxyuridine diffusion extracellular to periplasm, no gene assigned.
- Deoxyuridine [periplasm] + H+ [periplasm] → Deoxyuridine [cytosol] + H+ [cytosol]. deoxyuridine transport in via proton symport, periplasmatic, no gene assigned.
- Dextrorphan O-Glucuronide [extracellular space] ⇌ Dextrorphan O-Glucuronide [periplasm]. Dextrorphan O-Glucuronide diffusion extracellular to periplasm, no gene assigned.
- Dextrorphan O-Glucuronide [periplasm] + H+ [periplasm] → Dextrorphan O-Glucuronide [cytosol] + H+ [cytosol]. Glucuronate transport in via proton symport Dextrorphan O-Glucuronide, periplasmatic, no gene assigned.
- Dextrorphan [cytosol] → Dextrorphan [periplasm]. beta-glucuronidase reaction product export Dextrorphan, periplasmatic, no gene assigned.
- Dextrorphan [extracellular space] ⇌ Dextrorphan [periplasm]. Dextrorphan diffusion extracellular to periplasm, no gene assigned.
- Efavirenz Glucuronide [extracellular space] ⇌ Efavirenz Glucuronide [periplasm]. Efavirenz Glucuronide diffusion extracellular to periplasm, no gene assigned.
- Efavirenz Glucuronide [periplasm] + H+ [periplasm] → Efavirenz Glucuronide [cytosol] + H+ [cytosol]. Glucuronate transport in via proton symport Efavirenz Glucuronide, periplasmatic, no gene assigned.
- Efavirenz [cytosol] → Efavirenz [periplasm]. beta-glucuronidase reaction product export Efavirenz, periplasmatic, no gene assigned.
- Efavirenz [extracellular space] ⇌ Efavirenz [periplasm]. Efavirenz diffusion extracellular to periplasm, no gene assigned.
- Eltrombopag Glucuronide (M2) [extracellular space] ⇌ Eltrombopag Glucuronide (M2) [periplasm]. Eltrombopag Glucuronide (M2) diffusion extracellular to periplasm, no gene assigned.
- Eltrombopag Glucuronide (M2) [periplasm] + H+ [periplasm] → Eltrombopag Glucuronide (M2) [cytosol] + H+ [cytosol]. Glucuronate transport in via proton symport Eltrombopag Glucuronide (M2), periplasmatic, no gene assigned.
- Eltrombopag M3 (Glucuronide Conjugate) [extracellular space] ⇌ Eltrombopag M3 (Glucuronide Conjugate) [periplasm]. Eltrombopag M3 (Glucuronide Conjugate) diffusion extracellular to periplasm, no gene assigned.
- Eltrombopag M3 (Glucuronide Conjugate) [periplasm] + H+ [periplasm] → Eltrombopag M3 (Glucuronide Conjugate) [cytosol] + H+ [cytosol]. Glucuronate transport in via proton symport Eltrombopag M3 (Glucuronide Conjugate), periplasmatic, no gene assigned.
- Eltrombopag M4 (Glucuronide Conjugate) [extracellular space] ⇌ Eltrombopag M4 (Glucuronide Conjugate) [periplasm]. Eltrombopag M4 (Glucuronide Conjugate) diffusion extracellular to periplasm, no gene assigned.
- Eltrombopag M4 (Glucuronide Conjugate) [periplasm] + H+ [periplasm] → Eltrombopag M4 (Glucuronide Conjugate) [cytosol] + H+ [cytosol]. Glucuronate transport in via proton symport Eltrombopag M4 (Glucuronide Conjugate), periplasmatic, no gene assigned.
- Eltrombopag [cytosol] → Eltrombopag [periplasm]. beta-glucuronidase reaction product export Eltrombopag, periplasmatic, no gene assigned.
- Eltrombopag [extracellular space] ⇌ Eltrombopag [periplasm]. Eltrombopag diffusion extracellular to periplasm, no gene assigned.
- 17beta-estradiol 3-glucosiduronic acid [extracellular space] ⇌ 17beta-estradiol 3-glucosiduronic acid [periplasm]. 17beta-estradiol 3-glucosiduronic acid diffusion extracellular to periplasm, no gene assigned.
- 17beta-estradiol 3-glucosiduronic acid [periplasm] + H+ [periplasm] → 17beta-estradiol 3-glucosiduronic acid [cytosol] + H+ [cytosol]. Glucuronate transport in via proton symport estradiol-17-glucuronide, periplasmatic, no gene assigned.
- Estradiol c [cytosol] → Estradiol c [periplasm]. beta-glucuronidase reaction product export estradiol, periplasmatic, no gene assigned.
- Estradiol c [extracellular space] ⇌ Estradiol c [periplasm]. estradiol diffusion extracellular to periplasm, no gene assigned.
- 16-Glucuronide-estriol [extracellular space] ⇌ 16-Glucuronide-estriol [periplasm]. 16-Glucuronide-estriol diffusion extracellular to periplasm, no gene assigned.
- 16-Glucuronide-estriol [periplasm] + H+ [periplasm] → 16-Glucuronide-estriol [cytosol] + H+ [cytosol]. Glucuronate transport in via proton symport estriol-16-glucuronide, periplasmatic, no gene assigned.
- Estriol c [cytosol] → Estriol c [periplasm]. beta-glucuronidase reaction product export estriol, periplasmatic, no gene assigned.
- Estriol c [extracellular space] ⇌ Estriol c [periplasm]. estriol diffusion extracellular to periplasm, no gene assigned.
- estrone 3-glucosiduronic acid [extracellular space] ⇌ estrone 3-glucosiduronic acid [periplasm]. estrone 3-glucosiduronic acid diffusion extracellular to periplasm, no gene assigned.
- estrone 3-glucosiduronic acid [periplasm] + H+ [periplasm] → estrone 3-glucosiduronic acid [cytosol] + H+ [cytosol]. Glucuronate transport in via proton symport Estrone-3-glucuronide, periplasmatic, no gene assigned.
- Estrone cytosol [extracellular space] ⇌ Estrone cytosol [periplasm]. estrone diffusion extracellular to periplasm, no gene assigned.
- Estrone cytosol [cytosol] → Estrone cytosol [periplasm]. beta-glucuronidase reaction product export estrone, periplasmatic, no gene assigned.
- Ethanolamine [extracellular space] ⇌ Ethanolamine [periplasm]. etha[c] diffusion extracellular to periplasm, no gene assigned.
- Ethanolamine [periplasm] + H+ [periplasm] → Ethanolamine [cytosol] + H+ [cytosol]. Ethanolamine transport in via proton symport, periplasmatic, no gene assigned.
- ethanesulfonate [extracellular space] ⇌ ethanesulfonate [periplasm]. ethanesulfonate diffusion extracellular to periplasm, no gene assigned.
- ATP [cytosol] + ethanesulfonate [periplasm] + H2O [cytosol] → ADP [cytosol] + ethanesulfonate [cytosol] + H+ [cytosol] + phosphate [cytosol]. ethanesulfonate transport via ABC system, periplasmatic, no gene assigned.
- Ethanol [extracellular space] ⇌ Ethanol [periplasm]. ethanol diffusion extracellular to periplasm, no gene assigned.
- Ethanol [periplasm] + H+ [periplasm] ⇌ Ethanol [cytosol] + H+ [cytosol]. ethanol reversible transport via proton symport, periplasmatic, no gene assigned.
- Ezetimibe Glucuronide [extracellular space] ⇌ Ezetimibe Glucuronide [periplasm]. Ezetimibe Glucuronide diffusion extracellular to periplasm, no gene assigned.
- Ezetimibe Glucuronide [periplasm] + H+ [periplasm] → Ezetimibe Glucuronide [cytosol] + H+ [cytosol]. Glucuronate transport in via proton symport Ezetimibe Glucuronide, periplasmatic, no gene assigned.
- Ezetimibe [cytosol] → Ezetimibe [periplasm]. beta-glucuronidase reaction product export Ezetimibe, periplasmatic, no gene assigned.
- Ezetimibe [extracellular space] ⇌ Ezetimibe [periplasm]. Ezetimibe diffusion extracellular to periplasm, no gene assigned.
- formaldehyde [extracellular space] ⇌ formaldehyde [periplasm]. formaldehyde diffusion extracellular to periplasm, no gene assigned.
- formaldehyde [periplasm] ⇌ formaldehyde [cytosol]. Free Diffusion, periplasmatic, no gene assigned.
- 5-Fluorocytosine [extracellular space] ⇌ 5-Fluorocytosine [periplasm]. 5-Fluorocytosine diffusion extracellular to periplasm, no gene assigned.
- 5-Fluorocytosine [periplasm] ⇌ 5-Fluorocytosine [cytosol]. 5-fluorocytosine transport via Faciliated Diffusion, periplasmatic, no gene assigned.
- Fe2+ [extracellular space] ⇌ Fe2+ [periplasm]. Fe2+ diffusion extracellular to periplasm, no gene assigned.
- ATP [cytosol] + Fe2+ [periplasm] + H2O [cytosol] → ADP [cytosol] + Fe2+ [cytosol] + H+ [cytosol] + phosphate [cytosol]. iron (II) transport via ABC system, periplasmatic, no gene assigned.
- Fe3+ [extracellular space] ⇌ Fe3+ [periplasm]. Fe3+ diffusion extracellular to periplasm, no gene assigned.
- ATP [cytosol] + Fe3+ [periplasm] + H2O [cytosol] → ADP [cytosol] + Fe3+ [cytosol] + H+ [cytosol] + phosphate [cytosol]. iron (III) transport via ABC system, periplasmatic (EC 3.6.3.30), no gene assigned.
- Fe3+ [periplasm] → Fe3+ [cytosol]. iron III transport, periplasmatic, no gene assigned.
- Ferrichrome [extracellular space] ⇌ Ferrichrome [periplasm]. Ferrichrome diffusion extracellular to periplasm, no gene assigned.
- ATP [cytosol] + Ferrichrome [periplasm] + H2O [cytosol] → ADP [cytosol] + Ferrichrome [cytosol] + H+ [cytosol] + phosphate [cytosol]. Ferrichrome transport via ABC module, periplasmatic (EC 3.6.3.34), no gene assigned.
- Folate [cytosol] → Folate [periplasm]. Folate secretion, periplasmatic, no gene assigned.
- Folate [extracellular space] ⇌ Folate [periplasm]. Folate diffusion extracellular to periplasm, no gene assigned.
- Formate [extracellular space] ⇌ Formate [periplasm]. Formate diffusion extracellular to periplasm, no gene assigned.
- Formate [periplasm] + H+ [periplasm] ⇌ Formate [cytosol] + H+ [cytosol]. formate transport in via proton symport, periplasmatic, no gene assigned.
- D-Fructuronate [extracellular space] ⇌ D-Fructuronate [periplasm]. D-Fructuronate diffusion extracellular to periplasm, no gene assigned.
- D-Fructuronate [periplasm] + H+ [periplasm] ⇌ D-Fructuronate [cytosol] + H+ [cytosol]. D-fructuronate transport via proton symport, reversible, periplasmatic, no gene assigned.
- D-Fructose [extracellular space] ⇌ D-Fructose [periplasm]. D-Fructose diffusion extracellular to periplasm, no gene assigned.
- D-Fructose [periplasm] + Phosphoenolpyruvate [cytosol] → D-Fructose 1-phosphate [cytosol] + Pyruvate [cytosol]. D-fructose transport via PEP:Pyr PTS, periplasmatic, no gene assigned.
- L-Fucose 1-phosphate [extracellular space] ⇌ L-Fucose 1-phosphate [periplasm]. L-Fucose 1-phosphate diffusion extracellular to periplasm, no gene assigned.
- L-Fucose 1-phosphate [periplasm] + 2 phosphate [cytosol] ⇌ L-Fucose 1-phosphate [cytosol] + 2 phosphate [periplasm]. Fucose 1-phosphate transport via phosphate antiport, periplasmatic, no gene assigned.
- Fumarate [extracellular space] ⇌ Fumarate [periplasm]. Fumarate diffusion extracellular to periplasm, no gene assigned.
- Fumarate [periplasm] + 2 H+ [periplasm] → Fumarate [cytosol] + 2 H+ [cytosol]. Fumarate transport via proton symport (2 H), periplasmatic, no gene assigned.
- Fumarate [cytosol] ⇌ Fumarate [periplasm]. Fumarate transport via diffusion, periplasmatic, no gene assigned.
- Fumarate [periplasm] + H+ [periplasm] → Fumarate [cytosol] + H+ [cytosol]. fumarate irreversible transport via symport, periplasmatic, no gene assigned.
- fluvstatin-glucuronide [extracellular space] ⇌ fluvstatin-glucuronide [periplasm]. fluvstatin-glucuronide diffusion extracellular to periplasm, no gene assigned.
- fluvstatin-glucuronide [periplasm] + H+ [periplasm] → fluvstatin-glucuronide [cytosol] + H+ [cytosol]. Glucuronate transport in via proton symport fluvstatin-glucuronide, periplasmatic, no gene assigned.
- des-isopropyl-dihydro-fluvastatin-tetranor-glucuronide [extracellular space] ⇌ des-isopropyl-dihydro-fluvastatin-tetranor-glucuronide [periplasm]. des-isopropyl-dihydro-fluvastatin-tetranor-glucuronide diffusion extracellular to periplasm, no gene assigned.
- des-isopropyl-dihydro-fluvastatin-tetranor-glucuronide [periplasm] + H+ [periplasm] → des-isopropyl-dihydro-fluvastatin-tetranor-glucuronide [cytosol] + H+ [cytosol]. Glucuronate transport in via proton symport des-isopropyl-dihydro-fluvastatin-tetranor-glucuronide, periplasmatic, no gene assigned.
- des-isopropyl-dihydro-fluvastatin-tetranor [cytosol] → des-isopropyl-dihydro-fluvastatin-tetranor [periplasm]. beta-glucuronidase reaction product export des-isopropyl-dihydro-fluvastatin-tetranor, periplasmatic, no gene assigned.
- des-isopropyl-dihydro-fluvastatin-tetranor [extracellular space] ⇌ des-isopropyl-dihydro-fluvastatin-tetranor [periplasm]. des-isopropyl-dihydro-fluvastatin-tetranor diffusion extracellular to periplasm, no gene assigned.
- fluvastatin [cytosol] → fluvastatin [periplasm]. beta-glucuronidase reaction product export fluvastatin, periplasmatic, no gene assigned.
- fluvastatin [extracellular space] ⇌ fluvastatin [periplasm]. fluvastatin diffusion extracellular to periplasm, no gene assigned.
- D-Glucose 6-phosphate [extracellular space] ⇌ D-Glucose 6-phosphate [periplasm]. D-Glucose 6-phosphate diffusion extracellular to periplasm, no gene assigned.
- D-Glucose 6-phosphate [periplasm] + 2 phosphate [cytosol] → D-Glucose 6-phosphate [cytosol] + 2 phosphate [periplasm]. Glucose-6-phosphate transport via phosphate antiport, periplasmatic, no gene assigned.
- D-Galactonate [extracellular space] ⇌ D-Galactonate [periplasm]. D-Galactonate diffusion extracellular to periplasm, no gene assigned.
- D-Galactonate [periplasm] + H+ [periplasm] ⇌ D-Galactonate [cytosol] + H+ [cytosol]. D-galactonate transport via proton symport, reversible, periplasmatic, no gene assigned.
- D-Galactarate [extracellular space] ⇌ D-Galactarate [periplasm]. D-Galactarate diffusion extracellular to periplasm, no gene assigned.
- D-Galactarate [periplasm] + H+ [periplasm] ⇌ D-Galactarate [cytosol] + H+ [cytosol]. galactarate transport in via proton symport, periplasmatic, no gene assigned.
- galactitol [extracellular space] ⇌ galactitol [periplasm]. galactitol diffusion extracellular to periplasm, no gene assigned.
- galactitol [periplasm] + Phosphoenolpyruvate [cytosol] → Galactitol 1-phosphate [cytosol] + Pyruvate [cytosol]. Galactitol transport via PEP:Pyr PTS, periplasmatic, no gene assigned.
- D-Galacturonate [cytosol] + H+ [cytosol] ⇌ D-Galacturonate [periplasm] + H+ [periplasm]. galacturonate transport in via proton symport, periplasmatic, no gene assigned.
- D-Galacturonate [extracellular space] ⇌ D-Galacturonate [periplasm]. D-Galacturonate diffusion extracellular to periplasm, no gene assigned.
- D-Galactose [extracellular space] ⇌ D-Galactose [periplasm]. D-Galactose diffusion extracellular to periplasm, no gene assigned.
- ATP [cytosol] + D-Galactose [periplasm] + H2O [cytosol] → ADP [cytosol] + D-Galactose [cytosol] + H+ [cytosol] + phosphate [cytosol]. D-galactose transport via ABC system, periplasmatic (EC 3.6.3.17), no gene assigned.
- D-Galactose [periplasm] ⇌ D-Galactose [cytosol]. Galactose Transport (Uniport), periplasmatic, no gene assigned.
- D-Galactose [periplasm] + 2 H+ [periplasm] → D-Galactose [cytosol] + 2 H+ [cytosol]. D-Galactose Transport via Proton Symport, periplasmatic, no gene assigned.
- D-Glucosamine [extracellular space] ⇌ D-Glucosamine [periplasm]. D-Glucosamine diffusion extracellular to periplasm, no gene assigned.
- D-Glucosamine [periplasm] + Phosphoenolpyruvate [cytosol] → D-Glucosamine 6-phosphate [cytosol] + Pyruvate [cytosol]. D-glucosamine transport via PEP:Pyr PTS, periplasmatic, no gene assigned.
- gamma-butyrobetaine [cytosol] → gamma-butyrobetaine [periplasm]. gamma-butyrobetaine transport, periplasmatic, no gene assigned.
- glycocholate [extracellular space] ⇌ glycocholate [periplasm]. Glycocholate diffusion extracellular to periplasm, no gene assigned.
- glucuronide-conjugate of 3-methoxy-acetaminophen [extracellular space] ⇌ glucuronide-conjugate of 3-methoxy-acetaminophen [periplasm]. glucuronide-conjugate of 3-methoxy-acetaminophen diffusion extracellular to periplasm, no gene assigned.
- glucuronide-conjugate of 3-methoxy-acetaminophen [periplasm] + H+ [periplasm] → glucuronide-conjugate of 3-methoxy-acetaminophen [cytosol] + H+ [cytosol]. Glucuronate transport in via proton symport glucuronide-conjugate of 3-methoxy-acetaminophen, periplasmatic, no gene assigned.
- D-gluconate [extracellular space] ⇌ D-gluconate [periplasm]. D-gluconate diffusion extracellular to periplasm, no gene assigned.
- D-gluconate [periplasm] + H+ [periplasm] ⇌ D-gluconate [cytosol] + H+ [cytosol]. D-gluconate transport via proton symport, reversible, periplasmatic, no gene assigned.
- D-glucarate(2-) [extracellular space] ⇌ D-glucarate(2-) [periplasm]. D-glucarate(2-) diffusion extracellular to periplasm, no gene assigned.
- D-glucarate(2-) [periplasm] + H+ [periplasm] ⇌ D-glucarate(2-) [cytosol] + H+ [cytosol]. glucarate transport in via proton symport, periplasmatic, no gene assigned.
- D-glucuronate [extracellular space] ⇌ D-glucuronate [periplasm]. D-glucuronate diffusion extracellular to periplasm, no gene assigned.
- D-glucuronate [periplasm] + H+ [periplasm] ⇌ D-glucuronate [cytosol] + H+ [cytosol]. glucuronate transport in via proton symport, periplasmatic, no gene assigned.
- D-glucose [extracellular space] ⇌ D-glucose [periplasm]. D-glucose diffusion extracellular to periplasm, no gene assigned.
- ATP [cytosol] + D-glucose [periplasm] + H2O [cytosol] → ADP [cytosol] + D-glucose [cytosol] + H+ [cytosol] + phosphate [cytosol]. D-glucose transport via ABC system, periplasmatic (EC 3.6.3.17), no gene assigned.
- D-glucose [periplasm] + Phosphoenolpyruvate [cytosol] → D-Glucose 6-phosphate [cytosol] + Pyruvate [cytosol]. D-glucose transport via PEP:Pyr PTS, periplasmatic, no gene assigned.
- L-glutamine [extracellular space] ⇌ L-glutamine [periplasm]. L-glutamine diffusion extracellular to periplasm, no gene assigned.
- ATP [cytosol] + L-glutamine [periplasm] + H2O [cytosol] → ADP [cytosol] + L-glutamine [cytosol] + H+ [cytosol] + phosphate [cytosol]. L-glutamine transport via ABC system, periplasmatic (EC 3.6.3.21), no gene assigned.
- L-glutamine [periplasm] + H+ [periplasm] ⇌ L-glutamine [cytosol] + H+ [cytosol]. L-glutamine reversible transport via proton symport, periplasmatic, no gene assigned.
- Galantamine Glucuronide [extracellular space] ⇌ Galantamine Glucuronide [periplasm]. Galantamine Glucuronide diffusion extracellular to periplasm, no gene assigned.
- Galantamine Glucuronide [periplasm] + H+ [periplasm] → Galantamine Glucuronide [cytosol] + H+ [cytosol]. Glucuronate transport in via proton symport Galantamine Glucuronide, periplasmatic, no gene assigned.
- Galantamine [cytosol] → Galantamine [periplasm]. beta-glucuronidase reaction product export Galantamine, periplasmatic, no gene assigned.
- Galantamine [extracellular space] ⇌ Galantamine [periplasm]. Galantamine diffusion extracellular to periplasm, no gene assigned.
- L-glutamate [extracellular space] ⇌ L-glutamate [periplasm]. L-glutamate diffusion extracellular to periplasm, no gene assigned.
- ATP [cytosol] + L-glutamate [periplasm] + H2O [cytosol] → ADP [cytosol] + L-glutamate [cytosol] + H+ [cytosol] + phosphate [cytosol]. L-glutamate transport via ABC system, periplasmatic (EC 3.6.3.21), no gene assigned.
- L-glutamate [periplasm] + H+ [periplasm] → L-glutamate [cytosol] + H+ [cytosol]. L-glutamate transport in via proton symport, periplasmatic, no gene assigned.
- L-glutamate [periplasm] + Sodium [periplasm] → L-glutamate [cytosol] + Sodium [cytosol]. Major Facilitator (Mfs) Tcdb:2.A.18.6.3, periplasmatic, no gene assigned.
- Glycyl-L-asparagine [extracellular space] ⇌ Glycyl-L-asparagine [periplasm]. Glycyl-L-asparagine diffusion extracellular to periplasm, no gene assigned.
- ATP [cytosol] + Glycyl-L-asparagine [periplasm] + H2O [cytosol] → ADP [cytosol] + Glycyl-L-asparagine [cytosol] + H+ [cytosol] + phosphate [cytosol]. Glycyl-L-asparagine transport via ABC system, periplasmatic, no gene assigned.
- Glycyl-L-aspartate [extracellular space] ⇌ Glycyl-L-aspartate [periplasm]. Glycyl-L-aspartate diffusion extracellular to periplasm, no gene assigned.
- ATP [cytosol] + Glycyl-L-aspartate [periplasm] + H2O [cytosol] → ADP [cytosol] + Glycyl-L-aspartate [cytosol] + H+ [cytosol] + phosphate [cytosol]. Glycyl-L-aspartate transport via ABC system, periplasmatic, no gene assigned.

Subsystem: Transport, periplasmatic